400673.7 (emmamglass/PATHGENN), a genome-scale metabolic model of Legionella pneumophila str. Corby: subsystems with one or two reactions
The model file names no subsystems; reactions are grouped by the subsystem or pathway that their identifiers have in BiGG, VMH, KEGG or MetaCyc, so a group may be only a fragment of its pathway.
Gene identifiers with a prefix, such as lpc:LPC_0980, appear to be sequence matches in KEGG and can belong to other species.

- CoA + NAD + Pyruvate <=> Acetyl-CoA + NADH + CO2 in the cytosol. Pyruvate Dehydrogenase (EC 1.2.1.-, 1.2.1.M10, 1.2.4.1), encoded by lpc:LPC_0980 or crs:FQB35_02735 or lpo:LPO_1517 or vmo:VMUT_1161 or dor:Desor_4331 or lpn:lpg1502 or lpc:LPC_0921 or lpc:LPC_0982 or lpn:lpg1559 or lpc:LPC_0922.
Subsystem: pyruvate fermentation to acetate and lactate I

- O-Acetyl-L-serine + Selenide <=> Selenocysteine + Acetate in the cytosol. O3-Acetyl-L-serine acetate-lyase (adding hydrogen sulfide) (EC 2.5.1.47), encoded by pfla:Pflav_073950 or lpc:LPC_3266.
Subsystem: superpathway of seleno-compound metabolism

- H2CO3 + H+ <=> H2O + CO2 in the cytosol. Carbonic acid hydro-lyase (EC 4.2.1.1), encoded by lph:LPV_2446 or alg:AQULUS_11450 or lpc:LPC_2597 or lpc:LPC_1398 or lpp:lpp2569 or rhoz:GXP67_11115.
Subsystem: cyanate degradation

- NAD + CoA + 2-Oxoglutarate <=> Succinyl-CoA + NADH + CO2 in the cytosol. 2-Oxoglutarate dehydrogenase complex (EC 1.2.1.M9, 1.2.4.2, 1.8.1.4), encoded by lpc:LPC_2769 or crs:FQB35_02735 or lpc:LPC_2770 or lpn:lpg1502 or lpc:LPC_0921.
Subsystem: superpathway of cytosolic glycolysis (plants), pyruvate dehydrogenase and TCA cycle

- D-fructose-6-phosphate + Glyceraldehyde3-phosphate <=> D-Xylulose5-phosphate + D-Erythrose4-phosphate in the cytosol. Transketolase, Putative (EC 2.2.1.1), encoded by lpc:LPC_0160.
- Glycerone-phosphate + D-Erythrose4-phosphate <=> Sedoheptulose 1,7-bisphosphate in the cytosol. Sedoheptulose 1,7-Bisphosphate D-Glyceraldehyde-3-Phosphate-Lyase (EC 4.1.2.-, 4.1.2.13), encoded by lph:LPV_0572.
Subsystem: Carbon fixation in photosynthetic organisms

- UDP-glucose <=> UDP-galactose in the cytosol. 4-epimerase (EC 5.1.3.2), encoded by mru:mru_1413 or vta:A2985 or ppsc:EHS13_21720.
- D-Tagatose 6-phosphate + ATP <=> D-Tagatose 1,6-biphosphate + ADP + H+ in the cytosol. ATP:D-tagatose-6-phosphate 1-phosphotransferase (EC 2.7.1.11, 2.7.1.144, 2.7.1.56), encoded by lpc:LPC_1367.
Subsystem: Galactose metabolism

- NH3 + PACT => Benzyl cyanide + 2 H2O + H+ in the cytosol. NIT2 (NITRILASE 2) (EC 3.5.5.1), encoded by dar:Daro_3329.
- Acrylamide + H2O => Acrylate + NH3 in the cytosol. Acrylamidase (EC 3.5.1.4), encoded by lpc:LPC_1824 or lagg:B0E33_10030 or vei:Veis_0353 or lpc:LPC_3137.
Subsystem: Styrene degradation

- Sulfatide + H2O <=> Sulfate + Cerebroside + H+ in the cytosol. Sulfatide sulfohydrolase (EC 3.1.6.1, 3.1.6.8), encoded by dys:G7050_15260 or meku:HUW50_24125.
- Sphinganine 1-phosphate <=> Phosphoethanolamine + Hexadecanal in the cytosol. Sphinganine-1-phosphate aldolase (EC 4.1.2.27), encoded by lpc:LPC_1635.
Subsystem: Sphingolipid metabolism

- Estrone 3-sulfate + H2O => Estrone + Sulfate + H+ in the cytosol. Estrone 3-sulfate sulfohydrolase (EC 3.1.6.1, 3.1.6.2), encoded by dys:G7050_15260 or meku:HUW50_24125.
Subsystem: Steroid hormone biosynthesis

- GDP-mannose + Dolichyl phosphate + H+ <=> Dolichyl phosphate D-mannose + GDP in the cytosol. GDPmannose:dolichyl-phosphate O-beta-D-mannosyltransferase (EC 2.4.1.83), encoded by nlc:EBAPG3_000915 or lsh:CAB17_08195.
Subsystem: N-Glycan biosynthesis

- UDP-N-acetylglucosamine + Undecaprenylphosphate <=> Undecaprenyl diphospho N-acetyl-glucosamine + UMP in the cytosol. Udp-N-Acetyl-D-Glucosamine:Undecaprenyl-Phosphate N-Acetyl-D-Glucosamine Phosphotransferase (EC 2.7.8.33), encoded by dti:Desti_2538 or sat:SYN_02669 or gur:Gura_3046.
Subsystem: enterobacterial common antigen biosynthesis

- Aminofructose 6-phosphate + ribose-5-phosphate <=> Iminoerythrose 4-phosphate + Sedoheptulose7-phosphate in the cytosol. 1-deoxy-1-imino-D-erythrose 4-phosphate synthase (EC 2.2.1.1), encoded by lpc:LPC_0160.
Subsystem: Biosynthesis of ansamycins

- CMP-KDO + kdo2-lipid iva <=> Kdo3-lipid IVA + CMP + H+ in the cytosol. Cmp-3-Deoxy-D-Manno-Oct-2-Ulosonate:(Kdo)2-Lipid Iva 3-Deoxy-D-Manno-Oct-2-Ulosonate Transferase [(2->8) Glycosidic Bond-Forming] (EC 2.4.99.14), encoded by hhl:Halha_2401 or lpc:LPC_1808.
Subsystem: Kdo transfer to lipid IVA III (Chlamydia)

- Apoprotein + Octanoyl-ACP <=> Protein N6-(octanoyl)lysine + H+ + ACP in the cytosol. octanoyl-[acp]:protein N6-octanoyltransferase (EC 2.3.1.181), encoded by lpc:LPC_0931.
Subsystem: Lipoic acid metabolism

- (2-Naphthyl)methanol + NAD <=> 2-Naphthaldehyde + NADH + H+ in the cytosol. Alcohol:Nad+ Oxidoreductase (EC 1.1.1.1), encoded by hya:HY04AAS1_1631 or rpb:RPB_1148 or reh:H16_B1699 or lpc:LPC_1984 or ret:RHE_CH02884.
- 1-Naphthalenemethanol + NAD <=> 1-Naphthaldehyde + NADH + H+ in the cytosol. 1-Hydroxymethylnaphthalene:Nad+ Oxidoreductase (EC 1.1.1.1), encoded by hya:HY04AAS1_1631 or rpb:RPB_1148 or reh:H16_B1699 or lpc:LPC_1984 or ret:RHE_CH02884.
Subsystem: Naphthalene degradation

- Retinol + NAD <=> Retinal + NADH + H+ in the cytosol. Retinol Dehydrogenase (EC 1.1.1.1, 1.1.1.105), encoded by hya:HY04AAS1_1631 or rpb:RPB_1148 or reh:H16_B1699 or lpc:LPC_1984 or ret:RHE_CH02884.
Subsystem: Retinol metabolism

- Fosfonet + H2O => Phosphate + Acetate + H+ in the cytosol. Phosphonoacetate phosphonohydrolase (EC 3.11.1.2), encoded by smaz:LH19_15825.
Subsystem: Phosphonate and phosphinate metabolism

- L-Ascorbate 6-phosphate + H2O <=> 3-keto-L-gulonate-6-phosphate in the cytosol. L-ascorbate 6-phosphate lactonase (EC 3.1.1.-), encoded by saci:Sinac_5692.
- Glucurone + 2 H2O + NAD <=> D-Glucarate + NADH + 3 H+ in the cytosol. D-Glucuronolactone:NAD+ oxidoreductase (EC 1.2.1.3), encoded by bxe:Bxe_A0172 or lpf:lpl1304.
Subsystem: Ascorbate and aldarate metabolism

- dTDP-3-oxo-4,6-dideoxy-D-glucose + L-Glutamate <=> dTDP-3-amino-3,4,6-trideoxy-D-glucose + 2-Oxoglutarate in the cytosol. Dtdp-3-Amino-3,4,6-Trideoxy-D-Glucose:2-Oxoglutarate Aminotransferase (EC 2.6.1.-), encoded by ahg:AHOG_15460.
Subsystem: Polyketide sugar unit biosynthesis

- 5-Methylthioadenosine + H2O + H+ <=> 5'-Deoxy-5'-methylthioinosine + NH3 in the cytosol. S-Methyl-5'-Thioadenosine Amidohydrolase (EC 3.5.4.31), encoded by pdu:PDUR_21515.
Subsystem: S-methyl-5'-thioadenosine degradation III

- Glu-tRNA(Gln) + H2O + ATP + L-Glutamine <=> Gln-tRNA(Gln) + ADP + Phosphate + L-Glutamate + H+ in the cytosol. Glu-Trna(Gln):L-Glutamine Amido-Ligase(Adp-Forming) (EC 6.3.5.7), encoded by lph:LPV_2003 or lpc:LPC_1177 or lpc:LPC_1178.
- Asn-tRNA(Asn) + ADP + Phosphate + L-Glutamate + 2 H+ <=> Asp-tRNA(Asn) + H2O + ATP + L-Glutamine in the cytosol. Asp-tRNA(Asn):L-glutamine amido-ligase (ADP-forming) (EC 6.3.5.6), encoded by lph:LPV_2003 or lpc:LPC_1177 or lpc:LPC_1178.
Subsystem: Aminoacyl-tRNA biosynthesis

- Molybdopterin + ATP <=> 5'-O-{[({[(5aR,8R,9aR)-2-amino-4-oxo-6-sulfanyl-7-sulfido-3,5,5a,8,9a,10-hexahydro-4H-pyrano[3,2-g]pteridin-8-yl]methoxy}phosphinato)oxy]phosphinato}adenosine + PPi in the cytosol. ATP:molybdopterin adenylyltransferase (EC 2.7.7.75), encoded by bbay:A4V04_07180 or rpne:NCTC8284_03738.
- Molybdate + H+ + 5'-O-{[({[(5aR,8R,9aR)-2-amino-4-oxo-6-sulfanyl-7-sulfido-3,5,5a,8,9a,10-hexahydro-4H-pyrano[3,2-g]pteridin-8-yl]methoxy}phosphinato)oxy]phosphinato}adenosine <=> Mo-molybdopterin + H2O + AMP in the cytosol. Adenylyl-Molybdopterin:Molybdate Molybdate Transferase (Amp-Forming) (EC 2.10.1.1), encoded by iva:Isova_2221 or aai:AARI_04680.
Subsystem: molybdenum cofactor biosynthesis

- ATP + Dephospho-CoA <=> 2'-(5''-triphosphoribosyl)-3'-dephospho-CoA + Adenine in the cytosol. Atp:3'-Dephospho-Coa 5-Triphosphoribosyltransferase (EC 2.4.2.52, 2.7.8.25), encoded by lpc:LPC_2046.
Subsystem: citrate lyase activation

- 3-Hydroxybutanoyl-CoA <=> H2O + Crotonyl-CoA in the cytosol. Atech2 (EC 4.2.1.119, 4.2.1.17, 4.2.1.55), encoded by lph:LPV_1003 or dex:HWD60_13890.
Subsystem: unsaturated, even numbered fatty acid beta-oxidation

- (1R,2R,4S)-2-ethyl-2,7-dihydroxy-1-(methoxycarbonyl)-6,11-dioxo-4-{[2,3,6-trideoxy-4-O-{2,6-dideoxy-4-O-[(2S,5S,6S)-5-hydroxy-6-methyltetrahydro-2H-pyran-2-yl]-alpha-L-lyxo-hexopyranosyl}-3-(dimethylammonio)-alpha-L-lyxo-hexopyranosyl]oxy}-1,2,3,4,6,11-hexahydrotetracen-5-olate + O2 => (1R,2R,4S)-2-ethyl-2,7-dihydroxy-1-(methoxycarbonyl)-6,11-dioxo-4-{[2,3,6-trideoxy-4-O-{2,6-dideoxy-4-O-[(2R,6S)-6-methyl-5-oxotetrahydro-2H-pyran-2-yl]-alpha-L-lyxo-hexopyranosyl}-3-(dimethylammonio)-alpha-L-lyxo-hexopyranosyl]oxy}-1,2,3,4,6,11-hexahydrotetracen-5-olate + H2O2 in the cytosol. aclacinomycin N:oxygen oxidoreductase (EC 1.1.3.-, 1.1.3.45), encoded by ag:ABI15166.
- O2 + (1R,2R,4S)-2-ethyl-2,7-dihydroxy-1-(methoxycarbonyl)-6,11-dioxo-4-{[2,3,6-trideoxy-4-O-{2,6-dideoxy-4-O-[(2R,6S)-6-methyl-5-oxotetrahydro-2H-pyran-2-yl]-alpha-L-lyxo-hexopyranosyl}-3-(dimethylammonio)-alpha-L-lyxo-hexopyranosyl]oxy}-1,2,3,4,6,11-hexahydrotetracen-5-olate => (1R,2R,4S)-2-ethyl-2,7-dihydroxy-1-(methoxycarbonyl)-6,11-dioxo-4-{[2,3,6-trideoxy-4-O-{2,6-dideoxy-4-O-[(2R,6S)-6-methyl-5-oxo-5,6-dihydro-2H-pyran-2-yl]-alpha-L-lyxo-hexopyranosyl}-3-(dimethylazaniumyl)-alpha-L-lyxo-hexopyranosyl]oxy}-1,2,3,4,6,11-hexahydrotetracen-5-olate + H2O2 in the cytosol. aclacinomycin A:oxygen oxidoreductase (EC 1.3.3.-, 1.3.3.14), encoded by ag:ABI15166.
Subsystem: Biosynthesis of type II polyketide products

- Glycerone + Phosphoenolpyruvate => Pyruvate + Glycerone-phosphate in the cytosol. Phosphoenolpyruvate:glycerone phosphotransferase (EC 2.7.1.121), encoded by cug:C1N91_08300.
Subsystem: glycerol degradation V

- NADPH + 2 Farnesyldiphosphate => NADP + 2 PPi + H+ + Supraene in the cytosol. Farnesyl-diphosphate farnesyltransferase (EC 2.5.1.21), encoded by ccx:COCOR_05517.
Subsystem: superpathway of ergosterol biosynthesis I

- Juvenile hormone III acid + S-Adenosyl-L-methionine <=> Juvenile hormone III + S-Adenosyl-homocysteine in the cytosol. rxn11537 (EC 2.1.1.-), encoded by lha:LHA_0531.
Subsystem: Insect hormone biosynthesis

- 3-Hydroxybutanoyl-CoA + NADP <=> NADPH + H+ + Acetoacetyl-CoA in the cytosol. (S)-3-Hydroxybutanoyl-CoA:NADP+ oxidoreductase (EC 1.1.1.157, 1.1.1.36), encoded by lpc:LPC_1415.
Subsystem: acetyl-CoA fermentation to butanoate II

- D-Ribulose5-phosphate <=> D-Arabinose5-phosphate in the cytosol. D-Arabinose-5-Phosphate Aldose-Ketose-Isomerase (EC 5.3.1.13), encoded by lpn:lpg0840.
Subsystem: superpathway of (Kdo)2-lipid A biosynthesis

- ATP + CoA + Propionate => PPi + AMP + H+ + Propionyl-CoA in the cytosol. Propionate--Coa Ligase (EC 6.2.1.1, 6.2.1.17), encoded by lpc:LPC_0147 or lok:Loa_02491.
Subsystem: beta-alanine biosynthesis II

- Cholesterol + NAD <=> Cholestenone + NADH + H+ in the cytosol. Cholesterol:Nad+ 3-Oxidoreductase (EC 1.1.1.145, 5.3.3.1), encoded by kbs:EPA93_33540.
Subsystem: Steroid degradation

- 1-Radyl-2-acyl-sn-glycero-3-phosphocholine + H2O <=> 1-Alkyl-sn-glycero-3-phosphocholine + Carboxylic acid + H+ in the cytosol. Plasmanylcholine 2-acylhydrolase (EC 3.1.1.4), encoded by sku:Sulku_2659.
- Plasmenylethanolamine + H2O <=> 1-Alkenylglycerophosphoethanolamine + Carboxylic acid + H+ in the cytosol. Plasmenylethanolamine 2-acylhydrolase (EC 3.1.1.4), encoded by sku:Sulku_2659.
Subsystem: Ether lipid metabolism

- Benzoyl acetyl-CoA + CoA <=> Benzoyl-CoA + Acetyl-CoA in the cytosol. R05506 (EC 2.3.1.-, 2.3.1.16), encoded by lpn:lpg1353.
Subsystem: Ethylbenzene degradation

- S-Sulfanylglutathione + H2O + O2 => GSH + H+ + Sulfite in the cytosol. S-sulfanylglutathione:oxygen oxidoreductase (EC 1.13.11.18), encoded by lss:NCTC12082_00079.
Subsystem: sulfide oxidation III (persulfide dioxygenase)

- CoA + CO + 5-Methyltetrahydrofolate => Acetyl-CoA + H+ + Tetrahydrofolate in the cytosol. rxn40099_c, no gene assigned.
Subsystem: Carbon fixation pathways in prokaryotes

- NAD + CoA + 4MOP <=> NADH + CO2 + Isovaleryl-CoA in the cytosol. 2Keto-4Methyl-Pentanoate-Dehydrog-Rxn.M (EC 1.2.1.25), no gene assigned.
Subsystem: L-leucine degradation I

- 3 H2O + H+ + Isobutyryl-CoA + 2 Malonyl-acyl-carrierprotein- <=> (E)-8-methyl-6-nonenoate + 4 O2 + CoA + 2 ACP in the cytosol. RXN-8926, no gene assigned.
- 9 NADPH + 8 H+ + Isobutyryl-CoA + 2 Malonyl-acyl-carrierprotein- <=> 5 H2O + 9 NADP + CoA + 2 ACP + (E)-8-methyl-6-nonenoate in the cytosol. rxn41088_c, no gene assigned.
Subsystem: capsaicin biosynthesis

- Pyruvate + L-Aspartate4-semialdehyde => Dihydrodipicolinate + 2 H2O + H+ in the cytosol. L-Aspartate-4-Semialdehyde Hydro-Lyase (Adding Pyruvate And Cyclizing) (EC 4.2.1.52), no gene assigned.
Subsystem: L-lysine biosynthesis I

- 2 Fe2+ [extracellular] <=> 2 Fe2+ [cytosol]. RXN-9458.ce, no gene assigned.
Subsystem: iron reduction and absorption

- 6 Reduced-flavodoxins + H2O + ATP + 7 H+ + N2 <=> 6 Oxidized-flavodoxins + ADP + Phosphate + 2 NH3 in the cytosol. Reduced Flavodoxin:Dinitrogen Oxidoreductase (Atp-Hydrolysing) (EC 1.19.6.1), no gene assigned.
Subsystem: nitrogen fixation II (flavodoxin)

- 3 H2O + H2S + 6 Oxidized-ferredoxins <=> 6 H+ + Sulfite + 6 Reduced-ferredoxins in the cytosol. SULFITE-REDUCTASE-FERREDOXIN-RXN (EC 1.8.7.1), no gene assigned.
Subsystem: assimilatory sulfate reduction II

- D-Glucose [extracellular] + H+ [extracellular] <=> D-Glucose [cytosol] + H+ [cytosol]. D-glucose transport in via proton symport, no gene assigned.
Subsystem: 1,3-propanediol biosynthesis (engineered)

- 2 NO <=> O2 + N2 in the cytosol. R09996, no gene assigned.
Subsystem: nitrite-dependent anaerobic methane oxidation